bile acid 7alpha-dehydroxylation in an organism or community that the file does not name
Subsystem of miBC2022_Adlercreutzia_murintestinalis_DSM112345-draft (thh32/MiMiC2), a genome-scale metabolic model of an organism or community that the file does not name. It holds 7 reactions and 3 genes.

reaction | equation | compartment | EC | gene rule | PMID
3alpha-Hydroxy-5beta-cholanate:NAD+ oxidoreductase | NAD + Lithocholate <-> H+ + NADH + 3-Oxo-5beta-cholanate | cytosol | 1.1.1.52 | NODE_4_length_115704_cov_15.008121_50098_51972 | -
deoxycholoyl-CoA hydrolase | H2O + Deoxycholoyl-CoA -> 2 H+ + CoA + Deoxycholate | cytosol | 2.8.3.25, 3.1.2.26 | NODE_11_length_80567_cov_14.797304_51244_52455 or NODE_11_length_80567_cov_14.797304_47461_48699 | -
rxn45097_c0 | NAD + Deoxycholate <-> H+ + NADH + (5beta,12alpha)-12-hydroxy-3-oxocholan-24-oate | cytosol | 1.1.1.52 | NODE_4_length_115704_cov_15.008121_50098_51972 | -
3,7,12-trioxo-5beta-cholanate dehydrogenase | NAD + Cholate <-> H+ + NADH + (5beta,7alpha,12alpha)-7,12-dihydroxy-3-oxocholan-24-oate | cytosol | 1.1.1.52 | NODE_4_length_115704_cov_15.008121_50098_51972 | -
3-alpha hydroxysteroid dehydrogenase, NAD+ dependent | NAD [cytosol] + Cholate [extracellular space] <-> H+ [cytosol] + NADH [cytosol] + (5beta,7alpha,12alpha)-7,12-dihydroxy-3-oxocholan-24-oate [extracellular space] | several | 1.1.1.52 | NODE_4_length_115704_cov_15.008121_50098_51972 | -
bile acid CoA-transferase | H+ + Cholate + 12alpha-hydroxy-3-oxochol-4,6-dien-24-oyl-CoA -> 12alpha-Hydroxy-3-oxochola-4,6-dienoate + Choloyl-CoA | cytosol | 2.8.3.25, 3.1.2.26 | NODE_11_length_80567_cov_14.797304_51244_52455 or NODE_11_length_80567_cov_14.797304_47461_48699 | -
bile acid CoA-transferase | H+ + 3-oxo-delta4,6-7-deoxy-chenodeoxycholoyl-CoA + Chenodiol -> 3-oxochol-4,6-dienoate-c0 + Chenodeoxycholoyl-CoA | cytosol | 2.8.3.25, 3.1.2.26 | NODE_11_length_80567_cov_14.797304_51244_52455 or NODE_11_length_80567_cov_14.797304_47461_48699 | -

Genes: NODE_4_length_115704_cov_15.008121_50098_51972, NODE_11_length_80567_cov_14.797304_51244_52455, NODE_11_length_80567_cov_14.797304_47461_48699